Anaplerotic Reactions in Pseudomonas putida KT2440
Subsystem of Published model iJN746, a genome-scale metabolic model of Pseudomonas putida KT2440. It holds 5 reactions and 5 genes.
The model file names no subsystems; reactions are grouped by the subsystem or pathway that their identifiers have in BiGG, VMH, KEGG or MetaCyc, so a group may be only a fragment of its pathway.

reaction | equation | compartment | EC | gene rule | PMID
Isocitrate lyase | Isocitrate -> Glyoxylate + Succinate | cytosol | 4.1.3.1 | PP_4116 | -
malate synthase | Acetyl-CoA + Glyoxylate + H2O -> CoA + H+ + L-Malate | cytosol | 2.3.3.9 | PP_0356 | -
malic enzyme (NAD) | L-Malate + NAD+ -> CO2 + NADH + Pyruvate | cytosol | 1.1.1.38, 1.1.1.39 | PP_5085 | -
inorganic diphosphatase | H2O + Diphosphate -> H+ + 2 Phosphate | cytosol | 3.6.1.1 | PP_0538 | -
phosphoenolpyruvate carboxylase | CO2 + H2O + Phosphoenolpyruvate -> H+ + Oxaloacetate + Phosphate | cytosol | 4.1.1.31 | PP_1505 | -

Genes: PP_4116, PP_0356, PP_5085, PP_0538, PP_1505